One subsystem of Gut microbiome atlas model msp_0225, a genome-scale metabolic model of Alistipes obesi (metagenomic species pangenome msp_0225): 3 reactions.
The model file names no subsystems; reactions are grouped by the subsystem or pathway that their identifiers have in BiGG, VMH, KEGG or MetaCyc, so a group may be only a fragment of its pathway.

reaction | equation | compartment | EC | gene rule | PMID
rxn07679 | H2O + trans-2-Enoyl-OPC8-CoA → 3-Hydroxy-OPC8-CoA | cytosol | 4.2.1.17, 4.2.1.74 | - | -
rxn07683 | H2O + trans-2-Enoyl-OPC6-CoA → 3-Hydroxy-OPC6-CoA | cytosol | 4.2.1.17, 4.2.1.74 | - | -
rxn07687 | H2O + trans-2-Enoyl-OPC4-CoA → 3-Hydroxy-OPC4-CoA | cytosol | 4.2.1.17, 4.2.1.74 | - | -

Subsystem: alpha-Linolenic acid metabolism